Terpenoid backbone biosynthesis in Arcobacter butzleri (strain RM4018)
Subsystem of Path2Models BMID000000140660, a genome-scale metabolic model of Arcobacter butzleri (strain RM4018). It holds 17 reactions and 20 genes.
The model assigns no subsystems; reactions are grouped by the KEGG pathway of their KEGG reaction, so a group may be only a fragment of its pathway. Arrows are two-way because the pipeline did not curate directions.

1. 1-Deoxy-D-xylulose-5-phosphate pyruvate-lyase (carboxylating) (MNXR1819_i), EC 2.2.1.7
   H(+) + pyruvate + D-glyceraldehyde 3-phosphate <-> CO(2) + 1-deoxy-D-xylulose 5-phosphate(2-)  (intracellular)
   Genes: dxs or MetaCyc_GHWO_2137_MONOMER

2. 1-Deoxy-D-xylulose-5-phosphate isomeroreductase (MNXR1818_i), EC 1.1.1.267
   H(+) + NADPH + 1-deoxy-D-xylulose 5-phosphate(2-) <-> 2-C-methyl-D-erythritol 4-phosphate(2-) + NADP(+)  (intracellular)
   Genes: dxr or MetaCyc_GHWO_161_MONOMER

3. CTP: 2-C-Methyl-D-erythritol 4-phosphate cytidylyltransferase (MNXR3483_i), EC 2.7.7.60
   H(+) + diphosphate(3-) + 4-CDP-2-C-methyl-D-erythritol(2-) <-> H(+) + 2-C-methyl-D-erythritol 4-phosphate(2-) + CTP(3-)  (intracellular)
   Genes: ABU_RS00635 or MetaCyc_GHWO_126_MONOMER

4. dimethyallyl diphosphate:NADP+ oxidoreductase (MNXR57608_i), EC 1.17.1.2
   Dimethylallyl diphosphate + H2O + NADP(+) <-> H(+) + NADPH + 1-hydroxy-2-methyl-2-(E)-butenyl 4-diphosphate  (intracellular)
   Genes: ABU_RS10235 or MetaCyc_GHWO_2048_MONOMER

5. (E)-4-hydroxy-3-methylbut-2-en-1-yl-diphosphate:oxidized ferredoxin oxidoreductase (hydrating) (MNXR57061_i), EC 1.17.7.1
   H(+) + 2-C-methyl-D-erythritol 2,4-cyclic diphosphate(2-) + 2 reduced ferredoxin <-> 2 oxidized ferredoxin + H2O + 1-hydroxy-2-methyl-2-(E)-butenyl 4-diphosphate  (intracellular)
   Genes: ispG or MetaCyc_GHWO_654_MONOMER

6. R08210 (MNXR55241_i), EC 1.17.1.2
   Dimethylallyl diphosphate + H2O + NAD(+) <-> H(+) + NADH(2-) + 1-hydroxy-2-methyl-2-(E)-butenyl 4-diphosphate  (intracellular)
   Genes: ABU_RS10235

7. isopentenyl-diphosphate:NAD(P)+ oxidoreductase (MNXR57060_i), EC 1.17.1.2
   H2O + NADP(+) + Isopentenyl diphosphate <-> H(+) + NADPH + 1-hydroxy-2-methyl-2-(E)-butenyl 4-diphosphate  (intracellular)
   Genes: ABU_RS10235 or MetaCyc_GHWO_2048_MONOMER

8. isopentenyl-diphosphate:NAD+ oxidoreductase (MNXR55660_i), EC 1.17.1.2
   H2O + NAD(+) + Isopentenyl diphosphate <-> H(+) + NADH(2-) + 1-hydroxy-2-methyl-2-(E)-butenyl 4-diphosphate  (intracellular)
   Genes: ABU_RS10235

9. 2-trans,6-trans-farnesol:NADP+ 1-oxidoreductase (MNXR7098_i), EC 1.1.1.216
   H(+) + (2E,6E)-farnesal + NADPH <-> (2E,6E)-farnesol + NADP(+)  (intracellular)

10. ATP:4-(Cytidine 5'-diphospho)-2-C-methyl-D-erythritol 2-phosphotransferase (MNXR1102_i), EC 2.7.1.148
   H(+) + 4-CDP-2-C-methyl-D-erythritol 2-phosphate + ADP <-> 4-CDP-2-C-methyl-D-erythritol(2-) + ATP  (intracellular)
   Genes: ABU_RS10395 or MetaCyc_GHWO_2081_MONOMER

11. 2-Phospho-4-(cytidine 5'-diphospho)-2-C-methyl-D-erythritol CMP-lyase (cyclizing) (MNXR3474_i), EC 4.6.1.12
   4-CDP-2-C-methyl-D-erythritol 2-phosphate <-> 2-C-methyl-D-erythritol 2,4-cyclic diphosphate(2-) + CMP  (intracellular)
   Genes: ABU_RS00635 or MetaCyc_GHWO_126_MONOMER

12. CAAX protease (MNXR61243_i), EC 3.4.22.-, 3.4.24.84
   H2O + S-Farnesyl protein <-> a peptide + Protein C-terminal S-farnesyl-L-cysteine  (intracellular)
   Genes: ABU_RS02660

13. Isopentenyl-diphosphate delta3-delta2-isomerase (MNXR55657_i), EC 5.3.3.2
   Dimethylallyl diphosphate <-> Isopentenyl diphosphate  (intracellular)

14. GPPSYN-RXN (MNXR55238_i), EC 2.5.1.1, 2.5.1.10, 2.5.1.29
   Dimethylallyl diphosphate + Isopentenyl diphosphate <-> Geranyl diphosphate + diphosphate(3-)  (intracellular)
   Genes: ABU_RS02150 or MetaCyc_GHWO_150_MONOMER

15. Geranyl-diphosphate:isopentenyl-diphosphate geranyltrans-transferase (MNXR55607_i), EC 2.5.1.1, 2.5.1.10, 2.5.1.29
   Geranyl diphosphate + Isopentenyl diphosphate <-> diphosphate(3-) + Farnesyl diphosphate  (intracellular)
   Genes: ABU_RS02150 or MetaCyc_GHWO_150_MONOMER or MetaCyc_GHWO_429_MONOMER

16. (2E,6E)-farnesyl-diphosphate:isopentenyl-diphosphate cistransferase (adding 8 isopentenyl units) (MNXR55990_i), EC 2.5.1.31
   Farnesyl diphosphate + 8 Isopentenyl diphosphate <-> 8 diphosphate(3-) + Undecaprenyl diphosphate  (intracellular)
   Genes: ABU_RS10980 or MetaCyc_GHWO_2200_MONOMER

17. (2E,6E)-farnesyl-diphosphate:isopentenyl-diphosphate farnesyltranstransferase (adding 5 isopentenyl units) (MNXR55805_i), EC 2.5.1.90
   Farnesyl diphosphate + 5 Isopentenyl diphosphate <-> 5 diphosphate(3-) + all-trans-Octaprenyl diphosphate  (intracellular)
   Genes: ABU_RS01930 or MetaCyc_GHWO_385_MONOMER